Organism: Rattus norvegicus
Category: Metabolic
Propagated by homology from PW019160

## Reactions among these elements
1. Dihydroxyacetone phosphate + NADH => Glycerol 3-phosphate + NAD; catalysed by Glycerol-3-phosphate dehydrogenase [NAD(+)], cytoplasmic
2. Stearoyl-CoA + Glycerol 3-phosphate => Coenzyme A + LysoPA(18:0/0:0); catalysed by Glycerol-3-phosphate acyltransferase (Gpat2), glycerol-3-phosphate acyltransferase
3. LysoPA(18:0/0:0) + Pentadecanoyl-CoA => Coenzyme A + PA(18:0/15:0); catalysed by 1-Acyl-sn-glycerol-3-phosphate acyltransferase
4. PA(18:0/15:0) + Water => DG(18:0/15:0/0:0) + Phosphate; catalysed by Phosphatidate phosphatase
5. DG(18:0/15:0/0:0) + Clupanodonoyl-CoA => TG(18:0/15:0/22:5(7Z,10Z,13Z,16Z,19Z)) + Coenzyme A; catalysed by Diacylglycerol O-acyltransferase

## Proteins
Glycerol-3-phosphate dehydrogenase [NAD(+)], cytoplasmic (Gpd1, Q5I0F4)

## Metabolites
Clupanodonoyl-CoA; Coenzyme A; DG(18:0/15:0/0:0); Dihydroxyacetone phosphate; Glycerol 3-phosphate; Hydrogen Ion; LysoPA(18:0/0:0); NAD; NADH; PA(18:0/15:0); Pentadecanoyl-CoA; Phosphate; Stearoyl-CoA; TG(18:0/15:0/22:5(7Z,10Z,13Z,16Z,19Z)); Water

## Summary
A triglyceride (TG, triacylglycerol, TAG, or triacylglyceride) is an ester derived from glycerol and three fatty acids. Triglycerides are the main constituents of body fat in humans and other animals, as well as vegetable fat. They are also present in the blood to enable the bidirectional transference of adipose fat and blood glucose from the liver, and are a major component of human skin oils. (Wikipedia) De novo biosynthesis of triglycerides is also known as the phosphatidic acid pathway, and it is mainly associated with the liver and adipose tissue. All membrane-localized enzymes are coloured dark green in the image. First, dihydroxyacetone phosphate (or glycerone phosphate) from glycolysis is used by the cytosolic enzyme glycerol-3-phosphate dehydrogenase [NAD(+)] to synthesize sn-glycerol 3-phosphate. Second, the mitochondrial outer membrane enzyme glycerol-3-phosphate acyltransferase esterifies an acyl-group to the sn-1 position of sn-glycerol 3-phosphate to form 1-acyl-sn-glycerol 3-phosphate (lysophosphatidic acid or LPA). The next three steps are localized to the endoplasmic reticulum membrane. The enzyme 1-acyl-sn-glycerol-3-phosphate acyltransferase converts LPA into phosphatidic acid (1,2-diacyl-sn-glycerol 3-phosphate) by esterifying an acyl-group to the sn-2 position of the glycerol backbone. Next, magnesium-dependent phosphatidate phosphatase catalyzes the conversion of phosphatidic acid into diacylglycerol. Last, the enzyme diacylglycerol O-acyltransferase synthesizes triacylglycerol from diacylglycerol and a fatty acyl-CoA.

Pathway: De Novo Triacylglycerol Biosynthesis TG(18:0/15:0/22:5(7Z,10Z,13Z,16Z,19Z)) (PW170162)